AGORA2 Staphylococcus aureus subsp aureus TW20: Glutathione metabolism
Organism: Staphylococcus aureus subsp aureus TW20
6 reactions and 4 genes.

- L-3-Cyanoalanine + L-glutamate + proton <=> gamma-Glutamyl-beta-cyanoalanine + Water in the cytosol. (5-Glutamyl)-peptide:amino-acid 5-glutamyltransferase (EC 2.3.2.2), encoded by SATW20_RS01085.
- L-3-Cyanoalanine + L-glutamate + 2 proton => gamma-Glutamyl-3-aminopropiononitrile + Carbon dioxide + Water in the cytosol. (5-Glutamyl)-peptide:amino-acid 5-glutamyltransferase (EC 2.3.2.2), encoded by SATW20_RS01085.
- L-cysteinylglycine + Water => L-cysteine + Glycine in the cytosol. Alanyl Aminopeptidase (Cys-Gly) (EC 3.4.11.1, 3.4.11.2, 3.4.11.23, 3.4.13.-, 3.4.13.18), encoded by SATW20_RS10370 or SATW20_RS05055 or SATW20_RS08235.
- ATP + L-cysteine + L-glutamate => ADP + gamma-L-Glutamyl-L-cysteine + proton + hydrogenphosphate in the cytosol. Gamma-Glutamylcysteine Synthetase (EC 6.3.2.2), no gene assigned.
- ATP + gamma-L-Glutamyl-L-cysteine + Glycine => ADP + Reduced glutathione + proton + hydrogenphosphate in the cytosol. Glutathione Synthetase (EC 6.3.2.3), no gene assigned.
- L-cysteinylglycine + L-glutamate => Reduced glutathione + Water in the cytosol. Gamma-glutamyltransferase (EC 2.3.2.2), encoded by SATW20_RS01085.